Cardiolipin Biosynthesis CL(16:1(9Z)/18:1(9Z)/18:3(6Z,9Z,12Z)/20:4(5Z,8Z,11Z,14Z)) (SMP0084122, PW085140)

Organism: Caenorhabditis elegans
Category: Metabolite Pathway / Metabolic

Summary
Cardiolipin (CL) is an important component of the inner mitochondrial membrane where it constitutes about 20% of the total lipid composition. It is essential for the optimal function of numerous enzymes that are involved in mitochondrial energy metabolism (Wikipedia). Cardiolipin biosynthesis occurs mainly in the mitochondria, but there also exists an alternative synthesis route for CDP-diacylglycerol that takes place in the endoplasmic reticulum. This second route may supplement this pathway. All membrane-localized enzymes are coloured dark green in the image. First, dihydroxyacetone phosphate (or glycerone phosphate) from glycolysis is used by the cytosolic enzyme glycerol-3-phosphate dehydrogenase [NAD(+)] to synthesize sn-glycerol 3-phosphate. Second, the mitochondrial outer membrane enzyme glycerol-3-phosphate acyltransferase esterifies an acyl-group to the sn-1 position of sn-glycerol 3-phosphate to form 1-acyl-sn-glycerol 3-phosphate (lysophosphatidic acid or LPA). Third, the enzyme 1-acyl-sn-glycerol-3-phosphate acyltransferase converts LPA into phosphatidic acid (PA or 1,2-diacyl-sn-glycerol 3-phosphate) by esterifying an acyl-group to the sn-2 position of the glycerol backbone. PA is then transferred to the inner mitochondrial membrane to continue cardiolipin synthesis. Fourth, magnesium-dependent phosphatidate cytidylyltransferase catalyzes the conversion of PA into CDP-diacylglycerol. Fifth, CDP-diacylglycerol--glycerol-3-phosphate 3-phosphatidyltransferase synthesizes phosphatidylglycerophosphate (PGP). Sixth, phosphatidylglycerophosphatase and protein-tyrosine phosphatase dephosphorylates PGP to form phosphatidylglycerol (PG). Last, cardiolipin synthase catalyzes the synthesis of cardiolipin by transferring a phosphatidyl group from a second CDP-diacylglycerol to PG.

Reactions
1. NADH + Dihydroxyacetone phosphate + Hydrogen Ion => NAD + Glycerol 3-phosphate; catalysed by Glycerol-3-phosphate dehydrogenase [NAD(+)], cytoplasmic (gpdh-2)
2. Palmitoleyl-CoA + Glycerol 3-phosphate => Coenzyme A + LPA(16:1(9Z)/0:0); catalysed by Probable glycerol-3-phosphate acyltransferase, mitochondrial (acl-6)
3. LPA(16:1(9Z)/0:0) + Oleoyl-CoA => Coenzyme A + PA(16:1(9Z)/18:1(9Z)); catalysed by Putative 1-acyl-sn-glycerol-3-phosphate acyltransferase acl-1 (acl-1)
4. Transport: PA(16:1(9Z)/18:1(9Z)) [Mitochondrial Outer Membrane] => PA(16:1(9Z)/18:1(9Z)) [Mitochondrial Inner Membrane]
5. PA(16:1(9Z)/18:1(9Z)) + Cytidine triphosphate => Pyrophosphate + CDP-DG(16:1(9Z)/18:1(9Z)); catalysed by Phosphatidate cytidylyltransferase (cdgs-1); EC 2.7.7.41
6. Glycerol 3-phosphate + CDP-DG(16:1(9Z)/18:1(9Z)) => Cytidine monophosphate + PGP(16:1(9Z)/18:1(9Z)); catalysed by CDP-diacylglycerol--glycerol-3-phosphate 3-phosphatidyltransferase (pgs-1); EC 2.7.8.5
7. Water + PGP(16:1(9Z)/18:1(9Z)) => PG(16:1(9Z)/18:1(9Z)) + Phosphate; catalysed by Uncharacterized protein (F13D11.3)
8. PG(16:1(9Z)/18:1(9Z)) + CDP-DG(18:3(6Z,9Z,12Z)/20:4(5Z,8Z,11Z,14Z)) => Cytidine monophosphate + CL(16:1(9Z)/18:1(9Z)/18:3(6Z,9Z,12Z)/20:4(5Z,8Z,11Z,14Z)); catalysed by Probable cardiolipin synthase (CMP-forming) (crls-1)

Linked pathways
Glycolysis via Dihydroxyacetone phosphate

Proteins
Probable glycerol-3-phosphate dehydrogenase 2 (gpdh-2, P34517); Probable cardiolipin synthase (CMP-forming) (crls-1, O01916); Uncharacterized protein (F13D11.3, Q19388); CDP-diacylglycerol--glycerol-3-phosphate 3-phosphatidyltransferase (pgs-1, Q9BL79); Phosphatidate cytidylyltransferase (cdgs-1, P53439); Putative 1-acyl-sn-glycerol-3-phosphate acyltransferase acl-1 (acl-1, Q93841); Probable glycerol-3-phosphate acyltransferase, mitochondrial (acl-6, Q22949)

Metabolites
CDP-DG(16:1(9Z)/18:1(9Z)); CDP-DG(18:3(6Z,9Z,12Z)/20:4(5Z,8Z,11Z,14Z)); CL(16:1(9Z)/18:1(9Z)/18:3(6Z,9Z,12Z)/20:4(5Z,8Z,11Z,14Z)); Coenzyme A; Cytidine monophosphate; Cytidine triphosphate; Dihydroxyacetone phosphate; Glycerol 3-phosphate; Hydrogen Ion; LPA(16:1(9Z)/0:0); NAD; NADH; Oleoyl-CoA; PA(16:1(9Z)/18:1(9Z)); PG(16:1(9Z)/18:1(9Z)); PGP(16:1(9Z)/18:1(9Z)); Palmitoleyl-CoA; Phosphate; Pyrophosphate; Water

References
PMID 22409430, PMID 28978773, PMID 26121959, PMID 7906398, PMID 9851916, PMID 24449268